One subsystem of SRR9205618.asm1 (Gibbons-Lab/2021_microbiome_course_data), a genome-scale metabolic model of an organism or community that the file does not name: 4 reactions and 6 genes.
The model file names no subsystems; reactions are grouped by the subsystem or pathway that their identifiers have in BiGG, VMH, KEGG or MetaCyc, so a group may be only a fragment of its pathway.

reaction | equation | compartment | EC | gene rule | PMID
Fatty acid biosynthesis (n-C14:1) | Dodecanoyl-ACP (n-C12:0ACP) + 2 H+ + Malonyl-[acyl-carrier protein] + NADPH -> Acyl carrier protein + CO2 + H2O + NADP+ + Cis-tetradec-7-enoyl-[acyl-carrier protein] (n-C14:1) | cytosol | - | (k141_26_20 and k141_38_83 and k141_6_22) or (k141_26_20 and k141_33_57 and k141_38_83 and k141_6_22) | -
B-ketoacyl synthetase (octadecanoate) | Acetyl-CoA + 23 H+ + 8 Malonyl CoA + 16 NADPH -> 8 CO2 + 9 CoA + 7 H2O + 16 NADP+ + Octadecanoate (n-C18:0) | cytosol | 2.3.1.41 | (k141_33_57 and k141_38_83 and k141_40_498 and k141_6_22) or (k141_33_57 and k141_38_83 and k141_40_498 and k141_58_90 and k141_6_22) | -
B-ketoacyl synthetase (n-C18:1) | Acetyl-CoA + 22 H+ + 8 Malonyl CoA + 15 NADPH -> 8 CO2 + 9 CoA + 7 H2O + 15 NADP+ + Octadecenoate (n-C18:1) | cytosol | - | (k141_33_57 and k141_38_83 and k141_40_498 and k141_6_22) or (k141_33_57 and k141_38_83 and k141_40_498 and k141_58_90 and k141_6_22) | -
B-ketoacyl synthetase (n-C16:1) | Acetyl-CoA + 19 H+ + 7 Malonyl CoA + 13 NADPH -> 7 CO2 + 8 CoA + 6 H2O + Hexadecenoate (n-C16:1) + 13 NADP+ | cytosol | - | (k141_33_57 and k141_38_83 and k141_40_498 and k141_6_22) or (k141_33_57 and k141_38_83 and k141_40_498 and k141_58_90 and k141_6_22) | -

Subsystem: Fatty acid synthesis